Phenylalanine metabolism in Serratia liquefaciens
Subsystem of Serratia_liquefaciens_S38_bc38 (TheMEMOLab/SalmonMicrobialGenomeAtlas_SMGA), a genome-scale metabolic model of Serratia liquefaciens. It holds 17 reactions and 33 genes.

1. L-Arogenate hydro-lyase (AROH), EC 4.2.1.51, 4.2.1.91
   L-Arogenate + H+ → CO2 + H2O + L-phenylalanine  (cytosol)
   Genes: Serratia_liquefaciens_S38_bc38__testmultiplegenomes.RAST.CDS.3489

2. Phenylalanine Transaminase (PHETA1), EC 2.6.1.1, 2.6.1.5, 2.6.1.57
   2-Oxoglutarate + L-phenylalanine ⇌ L-glutamate + keto-phenylpyruvate  (cytosol)
   Genes: Serratia_liquefaciens_S38_bc38__testmultiplegenomes.RAST.CDS.3491 or Serratia_liquefaciens_S38_bc38__testmultiplegenomes.RAST.CDS.4886 or Serratia_liquefaciens_S38_bc38__testmultiplegenomes.RAST.CDS.1382 or (Serratia_liquefaciens_S38_bc38__testmultiplegenomes.RAST.CDS.1268 or Serratia_liquefaciens_S38_bc38__testmultiplegenomes.RAST.CDS.4515 or Serratia_liquefaciens_S38_bc38__testmultiplegenomes.RAST.CDS.4139 or Serratia_liquefaciens_S38_bc38__testmultiplegenomes.RAST.CDS.4889 or Serratia_liquefaciens_S38_bc38__testmultiplegenomes.RAST.CDS.1653 or Serratia_liquefaciens_S38_bc38__testmultiplegenomes.RAST.CDS.874 or Serratia_liquefaciens_S38_bc38__testmultiplegenomes.RAST.CDS.4522)

3. L-Phenylalanine Carboxy-Lyase (PHYCBOXL), EC 4.1.1.28, 4.1.1.53
   H+ + L-phenylalanine → CO2 + 2-phenylethanamine  (cytosol)
   Genes: Serratia_liquefaciens_S38_bc38__testmultiplegenomes.RAST.CDS.4926

4. 3-deoxy-D-arabino-heptulosonate 7-phosphate synthetase (DDPA), EC 2.5.1.54
   D-Erythrose 4-phosphate + H2O + Phosphoenolpyruvate → 2-Dehydro-3-deoxy-D-arabino-heptonate 7-phosphate + phosphate  (cytosol)
   Genes: Serratia_liquefaciens_S38_bc38__testmultiplegenomes.RAST.CDS.1747 or Serratia_liquefaciens_S38_bc38__testmultiplegenomes.RAST.CDS.2209 or Serratia_liquefaciens_S38_bc38__testmultiplegenomes.RAST.CDS.727

5. 3-dehydroquinate synthase (DHQS), EC 4.2.3.4
   2-Dehydro-3-deoxy-D-arabino-heptonate 7-phosphate → 3-Dehydroquinate + phosphate  (cytosol)
   Genes: Serratia_liquefaciens_S38_bc38__testmultiplegenomes.RAST.CDS.3339

6. 3-dehydroquinate dehydratase, irreversible (DHQTi), EC 4.2.1.10
   3-Dehydroquinate → 3-Dehydroshikimate + H2O  (cytosol)
   Genes: Serratia_liquefaciens_S38_bc38__testmultiplegenomes.RAST.CDS.3519

7. shikimate dehydrogenase (SHK3Dr), EC 1.1.1.25, 1.1.1.282
   3-Dehydroshikimate + H+ + NADPH ⇌ NADP+ + Shikimate  (cytosol)
   Genes: Serratia_liquefaciens_S38_bc38__testmultiplegenomes.RAST.CDS.3431 or Serratia_liquefaciens_S38_bc38__testmultiplegenomes.RAST.CDS.3772

8. shikimate kinase (SHKK), EC 2.7.1.71
   ATP + Shikimate → ADP + H+ + Shikimate 5-phosphate  (cytosol)
   Genes: Serratia_liquefaciens_S38_bc38__testmultiplegenomes.RAST.CDS.2068 or Serratia_liquefaciens_S38_bc38__testmultiplegenomes.RAST.CDS.3338

9. 3-phosphoshikimate 1-carboxyvinyltransferase (PSCVT), EC 2.5.1.19
   Phosphoenolpyruvate + Shikimate 5-phosphate ⇌ 5-O-(1-Carboxyvinyl)-3-phosphoshikimate + phosphate  (cytosol)
   Genes: Serratia_liquefaciens_S38_bc38__testmultiplegenomes.RAST.CDS.2208 or Serratia_liquefaciens_S38_bc38__testmultiplegenomes.RAST.CDS.1291

10. chorismate synthase (CHORS), EC 4.2.3.5
   5-O-(1-Carboxyvinyl)-3-phosphoshikimate → chorismate + phosphate  (cytosol)
   Genes: Serratia_liquefaciens_S38_bc38__testmultiplegenomes.RAST.CDS.4498

11. chorismate mutase (CHORM), EC 5.4.99.5
   chorismate → Prephenate  (cytosol)
   Genes: (Serratia_liquefaciens_S38_bc38__testmultiplegenomes.RAST.CDS.2208 or Serratia_liquefaciens_S38_bc38__testmultiplegenomes.RAST.CDS.2207) or (Serratia_liquefaciens_S38_bc38__testmultiplegenomes.RAST.CDS.3489 or Serratia_liquefaciens_S38_bc38__testmultiplegenomes.RAST.CDS.2207) or Serratia_liquefaciens_S38_bc38__testmultiplegenomes.RAST.CDS.832

12. prephenate dehydratase (PPNDH), EC 4.2.1.51, 4.2.1.91
   H+ + Prephenate → CO2 + H2O + keto-phenylpyruvate  (cytosol)
   Genes: (Serratia_liquefaciens_S38_bc38__testmultiplegenomes.RAST.CDS.2208 or Serratia_liquefaciens_S38_bc38__testmultiplegenomes.RAST.CDS.2207) or (Serratia_liquefaciens_S38_bc38__testmultiplegenomes.RAST.CDS.2207 or Serratia_liquefaciens_S38_bc38__testmultiplegenomes.RAST.CDS.3489)

13. 2-oxopent-4-enoate hydratase (OP4ENH), EC 4.2.1.80
   H2O + 2-Oxopent-4-enoate → 4-Hydroxy-2-oxopentanoate  (cytosol)
   Genes: Serratia_liquefaciens_S38_bc38__testmultiplegenomes.RAST.CDS.1866

14. 4-hydroxy-2-oxopentanoate aldolase (HOPNTAL), EC 4.1.2, 4.1.2.n4, 4.1.3.39
   4-Hydroxy-2-oxopentanoate → Acetaldehyde + Pyruvate  (cytosol)
   Genes: Serratia_liquefaciens_S38_bc38__testmultiplegenomes.RAST.CDS.4951 or Serratia_liquefaciens_S38_bc38__testmultiplegenomes.RAST.CDS.1868

15. Quinate:pyrroloquinoline-quinone 5-oxidoreductase (QUIDH), EC 1.1.5.8, 1.1.99.25
   Pyrroloquinoline-quinone + Quinate → 3-Dehydroquinate + Reduced pyrroloquinoline-quinone  (cytosol)
   Genes: Serratia_liquefaciens_S38_bc38__testmultiplegenomes.RAST.CDS.486

16. Phenylacetaldehyde:NAD+ Oxidoreductase Phenylalanine Metabolism Styrene Degradation (r0545)
   H2O + NAD+ + phenylacetaldehyde → 2 H+ + NADH + phenylacetate  (cytosol)
   Genes: Serratia_liquefaciens_S38_bc38__testmultiplegenomes.RAST.CDS.2103

17. Phenylacetate Coenzyme A Ligase (PACCOAL), EC 6.2.1.30
   ATP + CoA + phenylacetate → AMP + phenylacetyl-CoA(4-) + Diphosphate  (cytosol)
   Genes: Serratia_liquefaciens_S38_bc38__testmultiplegenomes.RAST.CDS.4893 or Serratia_liquefaciens_S38_bc38__testmultiplegenomes.RAST.CDS.4892

Genes: Serratia_liquefaciens_S38_bc38__testmultiplegenomes.RAST.CDS.3489, Serratia_liquefaciens_S38_bc38__testmultiplegenomes.RAST.CDS.2208, Serratia_liquefaciens_S38_bc38__testmultiplegenomes.RAST.CDS.2207, Serratia_liquefaciens_S38_bc38__testmultiplegenomes.RAST.CDS.832, Serratia_liquefaciens_S38_bc38__testmultiplegenomes.RAST.CDS.4498, Serratia_liquefaciens_S38_bc38__testmultiplegenomes.RAST.CDS.1747, Serratia_liquefaciens_S38_bc38__testmultiplegenomes.RAST.CDS.2209, Serratia_liquefaciens_S38_bc38__testmultiplegenomes.RAST.CDS.727, Serratia_liquefaciens_S38_bc38__testmultiplegenomes.RAST.CDS.3339, Serratia_liquefaciens_S38_bc38__testmultiplegenomes.RAST.CDS.3519, Serratia_liquefaciens_S38_bc38__testmultiplegenomes.RAST.CDS.4951, Serratia_liquefaciens_S38_bc38__testmultiplegenomes.RAST.CDS.1868, Serratia_liquefaciens_S38_bc38__testmultiplegenomes.RAST.CDS.1866, Serratia_liquefaciens_S38_bc38__testmultiplegenomes.RAST.CDS.4893, Serratia_liquefaciens_S38_bc38__testmultiplegenomes.RAST.CDS.4892, Serratia_liquefaciens_S38_bc38__testmultiplegenomes.RAST.CDS.3491, Serratia_liquefaciens_S38_bc38__testmultiplegenomes.RAST.CDS.4886, Serratia_liquefaciens_S38_bc38__testmultiplegenomes.RAST.CDS.1382, Serratia_liquefaciens_S38_bc38__testmultiplegenomes.RAST.CDS.1268, Serratia_liquefaciens_S38_bc38__testmultiplegenomes.RAST.CDS.4515, Serratia_liquefaciens_S38_bc38__testmultiplegenomes.RAST.CDS.4139, Serratia_liquefaciens_S38_bc38__testmultiplegenomes.RAST.CDS.4889, Serratia_liquefaciens_S38_bc38__testmultiplegenomes.RAST.CDS.1653, Serratia_liquefaciens_S38_bc38__testmultiplegenomes.RAST.CDS.874, Serratia_liquefaciens_S38_bc38__testmultiplegenomes.RAST.CDS.4522, Serratia_liquefaciens_S38_bc38__testmultiplegenomes.RAST.CDS.4926, Serratia_liquefaciens_S38_bc38__testmultiplegenomes.RAST.CDS.1291, Serratia_liquefaciens_S38_bc38__testmultiplegenomes.RAST.CDS.486, Serratia_liquefaciens_S38_bc38__testmultiplegenomes.RAST.CDS.3431, Serratia_liquefaciens_S38_bc38__testmultiplegenomes.RAST.CDS.3772, Serratia_liquefaciens_S38_bc38__testmultiplegenomes.RAST.CDS.2068, Serratia_liquefaciens_S38_bc38__testmultiplegenomes.RAST.CDS.3338, Serratia_liquefaciens_S38_bc38__testmultiplegenomes.RAST.CDS.2103